Lactobacillus reuteri TD1 (Tjmoutinho/Lactobacillus): Porphyrin and chlorophyll metabolism
Organism: Limosilactobacillus reuteri TD1
14 reactions and 2 genes.
The model file names no subsystems; reactions are grouped by the subsystem or pathway that their identifiers have in BiGG, VMH, KEGG or MetaCyc, so a group may be only a fragment of its pathway.

reaction | equation | compartment | EC | gene rule | PMID
L-Glutamate:tRNA(Glu) ligase (AMP-forming) | ATP + L-Glutamate + tRNA-Glu → PPi + AMP + H+ + L-Glutamyl-tRNA-Glu | cytosol | 6.1.1.17, 6.1.1.24 | 1358027_._3_._peg_._1287 | -
protoheme ferro-lyase (protoporphyrin-forming) | Protoporphyrin + Fe2+ ⇌ Heme + 2 H+ | cytosol | 4.99.1.1 | 1358027_._3_._peg_._1637 | -
ATP:cobinamide Cobeta-adenosyltransferase | ATP + H+ + Cobinamide → Triphosphate + Adenosyl cobinamide | cytosol | 2.5.1.17 | - | -
rxn04413 | GTP + Adenosyl cobinamide → GDP + H+ + Adenosyl cobinamide phosphate | cytosol | 2.7.1.156 | - | -
Adenosyl cobinamide phosphate guanyltransferase | GTP + Adenosyl cobinamide phosphate → PPi + H+ + Adenosylcobinamide-GDP | cytosol | 2.7.7.62 | - | -
Adenosylcobalamin 5'-phosphate synthase | alpha-Ribazole + Adenosylcobinamide-GDP → H+ + GMP + Calomide | cytosol | 2.7.8.26 | - | -
Nicotinate-nucleotide:dimethylbenzimidazole phospho-D-ribosyltransferase | Nicotinate ribonucleotide + Dimethylbenzimidazole → H+ + Niacin + alpha-Ribazole 5'-phosphate | cytosol | 2.4.2.21 | - | -
alpha-ribazole 5-phosphate phosphatase | H2O + alpha-Ribazole 5'-phosphate → Phosphate + alpha-Ribazole | cytosol | 3.1.3.73 | - | -
Protoporphyrinogen-IX:oxygen oxidoreductase | 6 H2O + 2 Protoporphyrin → 3 O2 + 2 ProtoporphyrinogenIX | cytosol | 1.3.3.4 | - | -
Coproporphyrinogen:oxygen oxidoreductase(decarboxylating) | 2 H2O + 2 CO2 + ProtoporphyrinogenIX → O2 + 2 H+ + CoproporphyrinogenIII | cytosol | 1.3.3.3 | - | -
Uroporphyrinogen-III carboxy-lyase | 4 CO2 + CoproporphyrinogenIII → 4 H+ + UroporphyrinogenIII | cytosol | 4.1.1.37 | - | -
S-Adenosyl-L-methionine:uroporphyrin-III C-methyltransferase | 2 S-Adenosyl-L-methionine + UroporphyrinogenIII → 2 S-Adenosyl-homocysteine + H+ + Precorrin 2 | cytosol | 2.1.1.107 | - | -
S-Adenosyl-L-methionine:uroporphyrin-III C-methyltransferase | NAD + Precorrin 2 → NADH + 2 H+ + Sirohydrochlorin | cytosol | 1.3.1.76 | - | -
S-Adenosyl-L-methionine:uroporphyrin-III C-methyltransferase | Sirohydrochlorin + Fe2+ → 2 H+ + Siroheme | cytosol | 4.99.1.4 | - | -